Path2Models BMID000000142308: Biosynthesis of ansamycins
Organism: Streptococcus pneumoniae serotype 14 (strain INV200)
1 reaction and 3 genes.
The model assigns no subsystems; reactions are grouped by the KEGG pathway of their KEGG reaction, so a group may be only a fragment of its pathway. Arrows are two-way because the pipeline did not curate directions.

- sedoheptulose 7-phosphate(2-) + 1-deoxy-1-imino-D-erythrose 4-phosphate ⇌ 3-amino-3-deoxy-D-fructose 6-phosphate + D-ribose 5-phosphate in the intracellular. sedoheptulose-7-phosphate:D-glyceraldehyde-3-phosphate glycolaldehydetransferase (EC 2.2.1.-, 2.2.1.1), encoded by SPNINV200_18440 or SPNINV200_19400 or SPNINV200_19410.

Genes: SPNINV200_18440, SPNINV200_19400, SPNINV200_19410